One subsystem of Ralstonia solanacearum GMI1000 iRP1476 (SysBioInra/RBApy), a genome-scale metabolic model of Ralstonia pseudosolanacearum GMI1000: 16 reactions and 24 genes.

1. glutaryl CoA dehydrogenase, EC 1.3.8.6
   Glutaryl_CoA + Electron transfer flavoprotein oxidized -> Electron transfer flavoprotein reduced + Glutaconyl 1 CoA  (cytoplasm)
   Genes: (RSc0756 and RSp0061 and RSp0060) or (RSc0756 and RSc0923 and RSc0924)

2. nitrilase, EC 3.5.5.1
   Benzonitrile + 2 H2O -> Ammonium + Benzoate  (cytoplasm)
   Genes: (RSc2658) or (RSc1823)

3. benzoate CoA ligase, EC 6.2.1.25
   ATP + Benzoate + Coenzyme_A -> Benzoyl_CoA + AMP + Diphosphate  (cytoplasm)
   Genes: RSp0037

4. protocatechuate 3 4 dioxygenase, EC 1.13.11.3
   Dioxygen + Gallate -> 2 Pyrone 4 6 dicarboxylate + proton H + H2O  (cytoplasm)
   Genes: RSc1442 and RSc1441

5. 3 carboxy cis cis muconate cycloisomerase, EC 5.5.1.2
   cis cis Butadiene 1 2 4 tricarboxylate + proton H <-> 4_Carboxymuconolactone  (cytoplasm)
   Genes: RSc2251

6. 4 carboxymuconolacto ne decarboxylase, EC 4.1.1.44
   proton H + 4_Carboxymuconolactone <-> 2 Oxo 2 3 dihydrofuran 5 acetate + Carbon dioxide  (cytoplasm)
   Genes: (RSp1472) or (RSc2249)

7. 4 Carboxymethylbut 3 en 4 olide enol lactonohydrolase, EC 3.1.1.24
   H2O + 2 Oxo 2 3 dihydrofuran 5 acetate -> proton H + 3_Oxoadipate  (cytoplasm)
   Genes: (RSc2250) or (RSc0298)

8. 3 oxoadipate CoA transferase, EC 2.8.3.6
   3_Oxoadipate + Succinyl_CoA <-> Succinate + 3 Oxoadipyl CoA  (cytoplasm)
   Genes: RSc2253 and RSc2254

9. 3 oxoadipyl CoA thiolase, EC 2.3.1.174
   Coenzyme_A + 3 Oxoadipyl CoA -> Succinyl_CoA + Acetyl_CoA  (cytoplasm)
   Genes: RSc2252

10. 2 hydroxy 3 carboxy muconic semialdehyde decarboxylase, EC 4.1.1.-
   proton H + 2 hydroxy 3 carboxy muconic semialdehyde -> 2 Hydroxymuconate semialdehyde + Carbon dioxide  (cytoplasm)
   Genes: RSp0889

11. 4 hydroxybenzoate NADPH oxygen oxidoreductase 3 hydroxylating, EC 1.14.13.2
   proton H + Dioxygen + 4_Hydroxybenzoate + Nicotinamide adenine dinucleotide phosphate reduced -> H2O + 3 4 Dihydroxybenzoate + Nicotinamide adenine dinucleotide phosphate  (cytoplasm)
   Genes: RSc2242

12. protocatechuate 3 4 dioxygenase, EC 1.13.11.3
   Dioxygen + 3 4 Dihydroxybenzoate -> cis cis Butadiene 1 2 4 tricarboxylate + 2 proton H  (cytoplasm)
   Genes: RSc1442 and RSc1441

13. 2 3 dihydroxybenzoate 3 4 dioxygenase, EC 1.13.11.14
   Dioxygen + 2 3 Dihydroxybenzoate -> 2 hydroxy 3 carboxy muconic semialdehyde + proton H  (cytoplasm)
   Genes: RSp0888

14. acylphosphatase, EC 3.6.1.7
   Benzoyl_phosphate + H2O -> proton H + Phosphate + Benzoate  (cytoplasm)
   Genes: RSc3370

15. 4 hydroxybenzoyl CoA thioesterase, EC 3.1.2.23
   H2O + 4 Hydroxybenzoyl CoA -> Coenzyme_A + proton H + 4_Hydroxybenzoate  (cytoplasm)
   Genes: (RSp0038) or (RSc1827)

16. 2 aminobenzoate CoA ligase, EC 6.2.1.25
   Coenzyme_A + Anthranilate + ATP -> AMP + Diphosphate + Anthranilyl_CoA  (cytoplasm)
   Genes: RSp0037

Genes: RSc0756, RSp0061, RSp0060, RSc0923, RSc0924, RSc2658, RSc1823, RSc2251, RSp0037, RSc1442, RSc1441, RSc2252, RSp0889, RSp0888, RSc3370, RSp0038, RSc1827, RSc2253, RSc2254, RSc2242, RSp1472, RSc2249, RSc2250, RSc0298

Subsystem: Benzoate degradation